Biosynthesis of vancomycin group antibiotics in Ralstonia pickettii (strain 12D)
Subsystem of Path2Models BMID000000141290, a genome-scale metabolic model of Ralstonia pickettii (strain 12D). It holds 1 reaction and 4 genes.
The model assigns no subsystems; reactions are grouped by the KEGG pathway of their KEGG reaction, so a group may be only a fragment of its pathway. Arrows are two-way because the pipeline did not curate directions.

1. dTDPglucose 4,6-hydro-lyase (MNXR5009_i), EC 4.2.1.46
   H2O + dTDP-4-dehydro-6-deoxy-alpha-D-glucose <-> dTDP-alpha-D-glucose  (intracellular)
   Genes: Rpic12D_0574 or Rpic12D_0579 or Rpic12D_3811 or MetaCyc_GH9Y_577_MONOMER